Galactose metabolism in Lactiplantibacillus plantarum WCFS1
Subsystem of model_lp7 (SystemsBioinformatics/pub-data), a genome-scale metabolic model of Lactiplantibacillus plantarum WCFS1. It holds 27 reactions and 24 genes.

reaction | equation | compartment | EC | gene rule | PMID
R01194 (alpha-D-Galactosyl-(1->3)-1D-myo-inositol+H2O<=>myo-Inositol+D-Galactose) | alpha-D-Galactosyl-(1->3)-1D-myo-inositol + H2O <=> myo-Inositol + D-Galactose | C 00001 | - | lp_3485 | -
R05549 (D-Galalpha1->6D-Galalpha1->6D-Glucose+H2O<=>D-Galactose+Melibiose) | D-Gal alpha 1->6D-Gal alpha 1->6D-Glucose + H2O <=> D-Galactose + Melibiose | C 00001 | - | lp_3485 | -
R10619 (D-Galactose<=>alpha-D-Galactose) | D-Galactose <=> alpha-D-Galactose | C 00001 | - | lp_3487 or lp_3487 | -
R01092 (ATP+alpha-D-Galactose<=>ADP+alpha-D-Galactose1-phosphate) | alpha-D-Galactose + ATP <=> alpha-D-Galactose 1-phosphate + ADP | C 00001 | - | lp_3482 | -
R00502 (UTP+alpha-D-Galactose1-phosphate<=>Diphosphate+UDP-alpha-D-galactose) | UTP + alpha-D-Galactose 1-phosphate <=> UDP-alpha-D-galactose + Diphosphate | C 00001 | - | lp_1801 | -
R00505 (UDP-alpha-D-galactose<=>UDP-alpha-D-galactofuranose) | UDP-alpha-D-galactose <=> UDP-alpha-D-galactofuranose | C 00001 | - | lp_1176 or lp_1219 | -
R00291 (UDP-glucose<=>UDP-alpha-D-galactose) | UDP-glucose <=> UDP-alpha-D-galactose | C 00001 | - | lp_1200 or lp_2105 | -
R00955 (UDP-glucose+alpha-D-Galactose1-phosphate<=>D-Glucose1-phosphate+UDP-alpha-D-galactose) | UDP-glucose + alpha-D-Galactose 1-phosphate <=> UDP-alpha-D-galactose + D-Glucose 1-phosphate | C 00001 | - | lp_3480 | -
R00289 (UTP+D-Glucose1-phosphate<=>Diphosphate+UDP-glucose) | D-Glucose 1-phosphate + UTP <=> Diphosphate + UDP-glucose | C 00001 | - | lp_0757 | -
R00959 (D-Glucose1-phosphate<=>alpha-D-Glucose6-phosphate) | D-Glucose 1-phosphate <=> alpha-D-Glucose 6-phosphate | C 00001 | - | lp_0764 | -
R01786 (ATP+alpha-D-Glucose<=>ADP+alpha-D-Glucose6-phosphate) | alpha-D-Glucose + ATP <=> alpha-D-Glucose 6-phosphate + ADP | C 00001 | - | lp_1573 | -
R01329 (Epimelibiose+H2O<=>D-Mannose+D-Galactose) | H2O + Epimelibiose <=> D-Galactose + D-Mannose | C 00001 | - | lp_3485 | -
R01103 (Raffinose+H2O<=>D-Galactose+Sucrose) | Raffinose + H2O <=> D-Galactose + Sucrose | C 00001 | - | lp_3485 | -
R01104 (3-beta-D-Galactosyl-sn-glycerol+H2O<=>D-Galactose+Glycerol) | 3-beta-D-Galactosyl-sn-glycerol + H2O <=> D-Galactose + Glycerol | C 00001 | - | lp_3485 | -
R01105 (Galactan+H2O<=>D-Galactose+Galactan) | H2O <=> Galactan + D-Galactose | C 00001 | - | lp_3469 or lp_3483 or lp_3484 | -
R01678 (Lactose+H2O<=>alpha-D-Glucose+D-Galactose) | Lactose + H2O <=> D-Galactose + alpha-D-Glucose | C 00001 | - | lp_3484 or lp_3483 or lp_3469 | -
R03634 (Stachyose+H2O<=>Raffinose+D-Galactose) | Stachyose + H2O <=> Raffinose + D-Galactose | C 00001 | - | lp_3485 | -
R02926 (Melibiitol+H2O<=>D-Sorbitol+D-Galactose) | Melibiitol + H2O <=> D-Sorbitol + D-Galactose | C 00001 | - | lp_3485 | -
R01101 (Melibiose+H2O<=>D-Galactose+D-Glucose) | Melibiose + H2O <=> D-Glucose + D-Galactose | C 00001 | - | lp_3485 | -
R00801 (Sucrose+H2O<=>D-Fructose+D-Glucose) | Sucrose + H2O <=> D-Glucose + D-Fructose | C 00001 | - | lp_0193 or lp_3220 or lp_3627 or lp_0189 or lp_0187 or lp_0174 | -
R03635 (Stachyose+H2O<=>D-Galalpha1->6D-Galalpha1->6D-Glucose+D-Fructose) | Stachyose + H2O <=> D-Gal alpha 1->6D-Gal alpha 1->6D-Glucose + D-Fructose | C 00001 | - | lp_0187 | -
R02410 (Raffinose+H2O<=>Melibiose+D-Fructose) | Raffinose + H2O <=> Melibiose + D-Fructose | C 00001 | - | lp_0187 | -
R03238 (UTP+D-Tagatose6-phosphate<=>UDP+D-Tagatose1,6-bisphosphate) | D-Tagatose 6-phosphate + UTP <=> D-Tagatose 1,6-bisphosphate + UDP | C 00001 | - | lp_1898 | -
R03237 (CTP+D-Tagatose6-phosphate<=>CDP+D-Tagatose1,6-bisphosphate) | D-Tagatose 6-phosphate + CTP <=> D-Tagatose 1,6-bisphosphate + CDP | C 00001 | - | lp_1898 | -
R03236 (D-Tagatose6-phosphate+ATP<=>D-Tagatose1,6-bisphosphate+ADP) | D-Tagatose 6-phosphate + ATP <=> D-Tagatose 1,6-bisphosphate + ADP | C 00001 | - | lp_1898 or lp_2096 | -
R03239 (ITP+D-Tagatose6-phosphate<=>IDP+D-Tagatose1,6-bisphosphate) | D-Tagatose 6-phosphate + ITP <=> D-Tagatose 1,6-bisphosphate + IDP | C 00001 | - | lp_1898 | -
R05168 (N-Acetyl-D-galactosamine6-phosphate+H2O<=>D-Galactosamine6-phosphate+Acetate) | N-Acetyl-D-galactosamine 6-phosphate + H2O <=> D-Galactosamine 6-phosphate + Acetate | C 00001 | - | lp_0562 | -

Genes: lp_1573, lp_3485, lp_3487, lp_1176, lp_1219, lp_0757, lp_0193, lp_3220, lp_3627, lp_0189, lp_0187, lp_0174, lp_1801, lp_1200, lp_2105, lp_1898, lp_3469, lp_3483, lp_3484, lp_2096, lp_0764, lp_3480, lp_3482, lp_0562